A KEGG organism pathway
Organism: Bacillus sp. WP8 (Prokaryotes > Bacteria > Bacilli > Bacillus)
Genes are placed on KEGG's reference pathway by orthology. The organism may not use every step.

Reactions:
Propanoyl-CoA <=> Propenoyl-CoA. Electron-transferring flavoprotein + Propanoyl-CoA <=> Reduced electron-transferring flavoprotein + Propenoyl-CoA (R04432, EC 1.3.8.1). Catalysed by butyryl-CoA dehydrogenase: QR42_16870.
3-Oxopropanoate => Acetyl-CoA. 3-Oxopropanoate + CoA + NAD+ <=> Acetyl-CoA + CO2 + NADH + H+ (R00705, EC 1.2.1.18, 1.2.1.27). Catalysed by malonate-semialdehyde dehydrogenase (acetylating) / methylmalonate-semialdehyde dehydrogenase: QR42_08900.
3-Oxopropanoate => Acetyl-CoA. 3-Oxopropanoate + CoA + NADP+ <=> Acetyl-CoA + CO2 + NADPH + H+ (R00706, EC 1.2.1.18). Catalysed by malonate-semialdehyde dehydrogenase (acetylating) / methylmalonate-semialdehyde dehydrogenase: QR42_08900.
beta-Alanine <=> 3-Oxopropanoate. beta-Alanine + 2-Oxoglutarate <=> 3-Oxopropanoate + L-Glutamate (R00908, EC 2.6.1.19). Catalysed by 4-aminobutyrate aminotransferase / (S)-3-amino-2-methylpropionate transaminase / 5-aminovalerate transaminase: QR42_02175, QR42_02355.
beta-Alanine => Pantothenate. ATP + (R)-Pantoate + beta-Alanine <=> AMP + Diphosphate + Pantothenate (R02473, EC 6.3.2.1). Catalysed by pantoate--beta-alanine ligase: QR42_10005.
L-Aspartate => beta-Alanine. L-Aspartate <=> beta-Alanine + CO2 (R00489, EC 4.1.1.11). Catalysed by aspartate 1-decarboxylase: QR42_10000.
3-Aminopropanal => beta-Alanine. 3-Aminopropanal + NAD+ + H2O <=> beta-Alanine + NADH + H+ (R00904, EC 1.2.1.3). Catalysed by aldehyde dehydrogenase (NAD+): QR42_09040, QR42_09450, QR42_17275.
4-Aminobutyraldehyde => 4-Aminobutanoate. 4-Aminobutyraldehyde + NAD+ + H2O <=> 4-Aminobutanoate + NADH + H+ (R02549, EC 1.2.1.3). Catalysed by aldehyde dehydrogenase (NAD+): QR42_09040, QR42_09450, QR42_17275.

Name of this pathway: beta-Alanine metabolism - Bacillus sp. WP8
KEGG pathway bacw00410
Class: Metabolism > Metabolism of other amino acids
